160.25 (emmamglass/PATHGENN): Galactose metabolism
Organism: Treponema pallidum
5 reactions and 2 genes.
The model file names no subsystems; reactions are grouped by the subsystem or pathway that their identifiers have in BiGG, VMH, KEGG or MetaCyc, so a group may be only a fragment of its pathway.
Gene identifiers with a prefix, such as tpa:TP_0418, appear to be sequence matches in KEGG and can belong to other species.

1. ATP:D-galactose 1-phosphotransferase (rxn34770_c), EC 2.7.1.6
   Galactose + ATP ⇌ D-Galactose 1-phosphate + ADP + H+  (cytosol)
   Genes: tpa:TP_0418

2. CTP:D-Tagatose 6-phosphate 1-phosphotransferase (rxn32803_c), EC 2.7.1.11
   D-Tagatose 6-phosphate + CTP ⇌ D-Tagatose 1,6-biphosphate + H+ + CDP  (cytosol)
   Genes: tpa:TP_0108

3. ITP:D-Tagatose 6-phosphate 1-phosphotransferase (rxn32571_c), EC 2.7.1.11
   ITP + D-Tagatose 6-phosphate ⇌ H+ + IDP + D-Tagatose 1,6-biphosphate  (cytosol)
   Genes: tpa:TP_0108

4. UTP:D-Tagatose 6-phosphate 1-phosphotransferase (rxn32492_c), EC 2.7.1.11
   UTP + D-Tagatose 6-phosphate ⇌ UDP + H+ + D-Tagatose 1,6-biphosphate  (cytosol)
   Genes: tpa:TP_0108

5. ATP:D-tagatose-6-phosphate 1-phosphotransferase (rxn33087_c), EC 2.7.1.11, 2.7.1.144, 2.7.1.56
   ATP + D-Tagatose 6-phosphate ⇌ ADP + H+ + D-Tagatose 1,6-biphosphate  (cytosol)
   Genes: tpa:TP_0108